Peptostreptococcus_stomatis_DSM_17678 (TobyL98/RP2_gutFBA): Fatty acid synthesis
Organism: Peptostreptococcus stomatis DSM 17678
109 reactions and 5 genes.

reaction | equation | compartment | EC | gene rule | PMID
3HAD121: 3-hydroxyacyl-[acyl-carrier-protein] dehydratase (n-C12:1) | (R)-3-hydroxy-cis-dodec-5-enoyl-[acyl-carrier protein] -> H2O + trans-3-cis-5-dodecenoyl-[acyl-carrier protein] | cytosol | 4.2.1.61 | - | -
EAR121x: enoyl-[acyl-carrier-protein] reductase (NADH) (n-C12:1) | H+ + trans-3-cis-5-dodecenoyl-[acyl-carrier protein] + NADH -> cis-dodec-5-enoyl-[acyl-carrier protein] (n-C12:1) + NAD+ | cytosol | 1.3.1.9 | - | -
3OAS141: 3-oxoacyl-[acyl-carrier-protein] synthase (n-C14:1) | H+ + Malonyl-[acyl-carrier protein] + cis-dodec-5-enoyl-[acyl-carrier protein] (n-C12:1) -> acyl carrier protein + CO2 + 3-oxo-cis-myristol-7-eoyl-[acyl-carrier protein] | cytosol | 2.3.1.41 | - | -
AACPS6: acyl-[acyl-carrier-protein] synthetase  (n-C18:0) | ATP + acyl carrier protein + octadecanoate (n-C18:0) -> AMP + Octadecanoyl-ACP (n-C18:0ACP) + Diphosphate | cytosol | 6.2.1.20 | - | -
AACPS7: acyl-[acyl-carrier-protein] synthetase  (n-C12:0) | ATP + acyl carrier protein + laurate -> Dodecanoyl-ACP (n-C12:0ACP) + AMP + Diphosphate | cytosol | 6.2.1. | - | -
3OAS140: 3-oxoacyl-[acyl-carrier-protein] synthase (n-C14:0) | H+ + Malonyl-[acyl-carrier protein] + Dodecanoyl-ACP (n-C12:0ACP) -> acyl carrier protein + 3-Oxotetradecanoyl-[acyl-carrier protein] + CO2 | cytosol | 2.3.1.86 | g.2602.peg.1204 and g.2602.peg.1787 | -
3OAR140: 3-oxoacyl-[acyl-carrier-protein] reductase (n-C14:0) | H+ + NADPH + 3-Oxotetradecanoyl-[acyl-carrier protein] <-> (R)-3-Hydroxytetradecanoyl-[acyl-carrier protein] + NADP+ | cytosol | 1.1.1.100, 2.3.1.-, 2.3.1.85 | g.2602.peg.466 or g.2602.peg.1305 or g.2602.peg.661 | -
3HAD140: 3-hydroxyacyl-[acyl-carrier-protein] dehydratase (n-C14:0) | (R)-3-Hydroxytetradecanoyl-[acyl-carrier protein] -> H2O + trans-Tetradec-2-enoyl-[acyl-carrier protein] | cytosol | 2.3.1.-, 2.3.1.85, 2.3.1.86 | - | -
EAR140x: enoyl-[acyl-carrier-protein] reductase (NADH) (n-C14:0) | H+ + trans-Tetradec-2-enoyl-[acyl-carrier protein] + NADH -> Myristoyl-ACP (n-C14:0ACP) + NAD+ | cytosol | 2.3.1.- | - | -
3OAS160: 3-oxoacyl-[acyl-carrier-protein] synthase (n-C16:0) | H+ + Malonyl-[acyl-carrier protein] + Myristoyl-ACP (n-C14:0ACP) -> acyl carrier protein + 3-Oxohexadecanoyl-[acyl-carrier protein] + CO2 | cytosol | 2.3.1.86 | g.2602.peg.1787 and g.2602.peg.1204 | -
3OAR160: 3-oxoacyl-[acyl-carrier-protein] reductase (n-C16:0) | H+ + NADPH + 3-Oxohexadecanoyl-[acyl-carrier protein] <-> R-3-hydroxypalmitoyl-[acyl-carrier protein] + NADP+ | cytosol | 1.1.1.100, 2.3.1.-, 2.3.1.85 | g.2602.peg.661 or g.2602.peg.466 or g.2602.peg.1305 | -
3HAD160: 3-hydroxyacyl-[acyl-carrier-protein] dehydratase (n-C16:0) | R-3-hydroxypalmitoyl-[acyl-carrier protein] -> H2O + trans-Hexadec-2-enoyl-[acyl-carrier protein] | cytosol | 2.3.1.-, 2.3.1.85, 2.3.1.86 | - | -
EAR160x: enoyl-[acyl-carrier-protein] reductase (NADH) (n-C16:0) | H+ + trans-Hexadec-2-enoyl-[acyl-carrier protein] + NADH -> Palmitoyl-ACP (n-C16:0ACP) + NAD+ | cytosol | 1.3.1.9 | - | -
3OAS180: 3-oxoacyl-[acyl-carrier-protein] synthase (n-C18:0) | H+ + Malonyl-[acyl-carrier protein] + Palmitoyl-ACP (n-C16:0ACP) -> acyl carrier protein + 3-Oxooctadecanoyl-[acyl-carrier protein] + CO2 | cytosol | 2.3.1.41 | g.2602.peg.1787 and g.2602.peg.1204 | -
3OAR180: 3-oxoacyl-[acyl-carrier-protein] reductase (n-C18:0) | H+ + NADPH + 3-Oxooctadecanoyl-[acyl-carrier protein] <-> (R)-3-Hydroxyoctadecanoyl-[acyl-carrier protein] + NADP+ | cytosol | 1.1.1.100 | g.2602.peg.1305 or g.2602.peg.466 or g.2602.peg.661 | -
3HAD180: 3-hydroxyacyl-[acyl-carrier-protein] dehydratase (n-C18:0) | (R)-3-Hydroxyoctadecanoyl-[acyl-carrier protein] -> H2O + trans-octadec-2-enoyl-[acyl-carrier protein] | cytosol | 2.3.1.-, 4.2.1.-, 4.2.1.61 | - | -
EAR180x: enoyl-[acyl-carrier-protein] reductase (NADH) (n-C18:0) | H+ + trans-octadec-2-enoyl-[acyl-carrier protein] + NADH -> Octadecanoyl-ACP (n-C18:0ACP) + NAD+ | cytosol | 1.3.1.9 | - | -
KAS_HP: 3-hydroxy-palmetoyl-ACP synthesis | 2 H+ + NADPH + Malonyl-[acyl-carrier protein] + Myristoyl-ACP (n-C14:0ACP) -> acyl carrier protein + R-3-hydroxypalmitoyl-[acyl-carrier protein] + NADP+ + CO2 | cytosol | - | - | -
3HAD141: 3-hydroxyacyl-[acyl-carrier-protein] dehydratase (n-C14:1) | (R)-3-hydroxy-cis-myristol-7-eoyl-[acyl-carrier protein] -> H2O + trans-3-cis-7-myristoleoyl-[acyl-carrier protein] | cytosol | 4.2.1.61 | - | -
EAR141x: enoyl-[acyl-carrier-protein] reductase (NADH) (n-C14:1) | H+ + trans-3-cis-7-myristoleoyl-[acyl-carrier protein] + NADH -> cis-tetradec-7-enoyl-[acyl-carrier protein] (n-C14:1) + NAD+ | cytosol | 1.3.1.9 | - | -
3OAS161: 3-oxoacyl-[acyl-carrier-protein] synthase (n-C16:1) | H+ + Malonyl-[acyl-carrier protein] + cis-tetradec-7-enoyl-[acyl-carrier protein] (n-C14:1) -> acyl carrier protein + CO2 + 3-oxo-cis-palm-9-eoyl-[acyl-carrier protein] | cytosol | 2.3.1.41 | - | -
3HAD161: 3-hydroxyacyl-[acyl-carrier-protein] dehydratase (n-C16:1) | (R)-3-hydroxy-cis-palm-9-eoyl-[acyl-carrier protein] -> H2O + trans-3-cis-9-palmitoleoyl-[acyl-carrier protein] | cytosol | 4.2.1.61 | - | -
EAR161x: enoyl-[acyl-carrier-protein] reductase (NADH) (n-C16:1) | H+ + trans-3-cis-9-palmitoleoyl-[acyl-carrier protein] + NADH -> cis-hexadec-9-enoyl-[acyl-carrier protein] (n-C16:1) + NAD+ | cytosol | 1.3.1.9 | - | -
3OAS181: 3-oxoacyl-[acyl-carrier-protein] synthase (n-C18:1) | H+ + Malonyl-[acyl-carrier protein] + cis-hexadec-9-enoyl-[acyl-carrier protein] (n-C16:1) -> acyl carrier protein + CO2 + 3-oxo-cis-vacc-11-enoyl-[acyl-carrier protein] | cytosol | 2.3.1.179 | - | -
3HAD181: 3-hydroxyacyl-[acyl-carrier-protein] dehydratase (n-C18:1) | (R)-3-hydroxy-cis-vacc-11-enoyl-[acyl-carrier protein] -> H2O + trans-3-cis-11-vacceoyl-[acyl-carrier protein] | cytosol | 4.2.1.61 | - | -
EAR181x: enoyl-[acyl-carrier-protein] reductase (NADH) (n-C18:1) | H+ + trans-3-cis-11-vacceoyl-[acyl-carrier protein] + NADH -> NAD+ + cis-octadec-11-enoyl-[acyl-carrier protein] (n-C18:1) | cytosol | 1.3.1.9 | - | -
3OAS10M11: 10-methyl-undecanoyl-ACPmalonyl-[acyl-carrier-protein] C-acyltransferase (decarboxylating) | H+ + Malonyl-[acyl-carrier protein] + 10-methyl-undecanoyl-ACP -> acyl carrier protein + 12-methyl-3-oxo-tridecanoyl-ACP + CO2 | cytosol | - | g.2602.peg.1204 and g.2602.peg.1787 | -
3OAR12M13: 12-methyl-3-oxo-tridecanoyl-ACPNADP+ oxidoreductase | H+ + NADPH + 12-methyl-3-oxo-tridecanoyl-ACP <-> NADP+ + 12-methyl-3-hydroxy-tridecanoyl-ACP | cytosol | - | g.2602.peg.466 or g.2602.peg.1305 or g.2602.peg.661 | -
3OAS121: 3-oxoacyl-[acyl-carrier-protein] synthase (n-C12:1) | H+ + Malonyl-[acyl-carrier protein] + cis-dec-3-enoyl-[acyl-carrier protein] (n-C10:1) -> acyl carrier protein + CO2 + 3-oxo-cis-dodec-5-enoyl-[acyl-carrier protein] | cytosol | 2.3.1.41 | - | -
3OAS12M13: 12-methyl-tridecanoyl-ACPmalonyl-[acyl-carrier-protein] C-acyltransferase (decarboxylating) | H+ + Malonyl-[acyl-carrier protein] + 12-methyl-tridecanoyl-ACP -> acyl carrier protein + 14-methyl-3-oxo-pentadecanoyl-ACP + CO2 | cytosol | - | g.2602.peg.1204 and g.2602.peg.1787 | -
3OAR14M15: 14-methyl-3-oxo-pentadecanoyl-ACPNADP+ oxidoreductase | H+ + NADPH + 14-methyl-3-oxo-pentadecanoyl-ACP <-> NADP+ + 14-methyl-3-hydroxy-pentadecanoyl-ACP | cytosol | - | g.2602.peg.1305 or g.2602.peg.466 or g.2602.peg.661 | -
3OAS2M3: 2-methylpropionyl-ACPmalonyl-[acyl-carrier-protein] C-acyltransferase (decarboxylating) | H+ + Malonyl-[acyl-carrier protein] + 2-methylpropionyl-ACP,isobutyryl-ACP -> acyl carrier protein + 4-methyl-3-oxo-pentanoyl-ACP + CO2 | cytosol | - | g.2602.peg.1204 and g.2602.peg.1787 | -
3OAR4M5: 4-methyl-3-oxo-pentanoyl-ACPNADP+ oxidoreductase | H+ + NADPH + 4-methyl-3-oxo-pentanoyl-ACP <-> NADP+ + 4-methyl-3-hydroxy-pentanoyl-ACP | cytosol | - | g.2602.peg.466 or g.2602.peg.1305 or g.2602.peg.661 | -
3OAS3M4: 3-methylbutanoyl-ACPmalonyl-[acyl-carrier-protein] C-acyltransferase (decarboxylating) | H+ + Malonyl-[acyl-carrier protein] + 3-methylbutanoyl-ACP,isovaleryl-ACP -> acyl carrier protein + 5-methyl-3-oxo-hexanoyl-ACP + CO2 | cytosol | - | g.2602.peg.1787 and g.2602.peg.1204 | -
3OAR5M6: 5-methyl-3-oxo-hexanoyl-ACPNADP+ oxidoreductase | H+ + NADPH + 5-methyl-3-oxo-hexanoyl-ACP <-> 5-methyl-3-hydroxy-hexanoyl-ACP + NADP+ | cytosol | - | g.2602.peg.1305 or g.2602.peg.466 or g.2602.peg.661 | -
3HAD5M6: 5-methyl-3-hydroxy-hexanoyl-ACP hydro-lyase | 5-methyl-3-hydroxy-hexanoyl-ACP -> H2O + 5-methyl-trans-hex-2-enoyl-ACP | cytosol | - | unknown gene | -
EAR5M6: 5mthex2eACP[c][e]:nad[c]P+ oxidoreductase (A-specific) | H+ + 5-methyl-trans-hex-2-enoyl-ACP + NADPH -> NADP+ + 5-methyl-hexanoyl-ACP | cytosol | - | unknown gene | -
3OAS5M6: 5-methyl-hexanoyl-ACPmalonyl-[acyl-carrier-protein] C-acyltransferase (decarboxylating) | H+ + Malonyl-[acyl-carrier protein] + 5-methyl-hexanoyl-ACP -> acyl carrier protein + 7-methyl-3-oxo-octanoyl-ACP + CO2 | cytosol | - | g.2602.peg.1787 and g.2602.peg.1204 | -
3OAR7M8: 7-methyl-3-oxo-octanoyl-ACPNADP+ oxidoreductase | H+ + NADPH + 7-methyl-3-oxo-octanoyl-ACP <-> 7-methyl-3-hydroxy-octanoyl-ACP + NADP+ | cytosol | - | g.2602.peg.661 or g.2602.peg.466 or g.2602.peg.1305 | -
3HAD7M8: 7-methyl-3-hydroxy-octanoyl-ACP hydro-lyase | 7-methyl-3-hydroxy-octanoyl-ACP -> H2O + 7-methyl-trans-oct-2-enoyl-ACP | cytosol | - | unknown gene | -
EAR7M8: 7mtoct2eACP[c][e]:nad[c]P+ oxidoreductase (A-specific) | H+ + 7-methyl-trans-oct-2-enoyl-ACP + NADPH -> NADP+ + 7-methyl-octanoyl-ACP | cytosol | - | unknown gene | -
3OAS7M8: 7-methyl-octanoyl-ACPmalonyl-[acyl-carrier-protein] C-acyltransferase (decarboxylating) | H+ + Malonyl-[acyl-carrier protein] + 7-methyl-octanoyl-ACP -> acyl carrier protein + 9-methyl-3-oxo-decanoyl-ACP + CO2 | cytosol | - | g.2602.peg.1787 and g.2602.peg.1204 | -
3OAR9M10: 9-methyl-3-oxo-decanoyl-ACPNADP+ oxidoreductase | H+ + NADPH + 9-methyl-3-oxo-decanoyl-ACP <-> 9-methyl-3-hydroxy-decanoyl-ACP + NADP+ | cytosol | - | g.2602.peg.661 or g.2602.peg.466 or g.2602.peg.1305 | -
3HAD9M10: 9-methyl-3-hydroxy-decanoyl-ACP hydro-lyase | 9-methyl-3-hydroxy-decanoyl-ACP -> H2O + 9-methyl-trans-dec-2-enoyl-ACP | cytosol | - | unknown gene | -
EAR9M10x: 9-methyl-trans-dec-2-enoyl-ACPNAD+ oxidoreductase (A-specific) | H+ + 9-methyl-trans-dec-2-enoyl-ACP + NADH -> 9-methyl-decanoyl-ACP + NAD+ | cytosol | - | unknown gene | -
3OAS9M10: 9-methyl-decanoyl-ACPmalonyl-[acyl-carrier-protein] C-acyltransferase (decarboxylating) | H+ + Malonyl-[acyl-carrier protein] + 9-methyl-decanoyl-ACP -> acyl carrier protein + 11-methyl-3-oxo-dodecanoyl-ACP + CO2 | cytosol | - | g.2602.peg.1204 and g.2602.peg.1787 | -
3OAR11M12: 11-methyl-3-oxo-dodecanoyl-ACPNADP+ oxidoreductase | H+ + NADPH + 11-methyl-3-oxo-dodecanoyl-ACP <-> 11-methyl-3-hydroxy-dodecanoyl-ACP + NADP+ | cytosol | - | g.2602.peg.661 or g.2602.peg.466 or g.2602.peg.1305 | -
3HAD11M12: 11-methyl-3-hydroxy-dodecanoyl-ACP hydro-lyase | 11-methyl-3-hydroxy-dodecanoyl-ACP -> H2O + 11-methyl-trans-dodec-2-enoyl-ACP | cytosol | - | unknown gene | -
EAR11M12x: 11-methyl-trans-dodec-2-enoyl-ACPNAD+ oxidoreductase (A-specific) | H+ + 11-methyl-trans-dodec-2-enoyl-ACP + NADH -> 11-methyl-dodecanoyl-ACP + NAD+ | cytosol | - | unknown gene | -
3OAS11M12: 11-methyl-dodecanoyl-ACPmalonyl-[acyl-carrier-protein] C-acyltransferase (decarboxylating) | H+ + Malonyl-[acyl-carrier protein] + 11-methyl-dodecanoyl-ACP -> acyl carrier protein + 13-methyl-3-oxo-tetra-decanoyl-ACP + CO2 | cytosol | - | g.2602.peg.1204 and g.2602.peg.1787 | -
3OAR13M14: 13-methyl-3-oxo-tetra-decanoyl-ACPNADP+ oxidoreductase | H+ + NADPH + 13-methyl-3-oxo-tetra-decanoyl-ACP <-> 13-methyl-3-hydroxy-tetra-decanoyl-ACP + NADP+ | cytosol | - | g.2602.peg.661 or g.2602.peg.466 or g.2602.peg.1305 | -
3HAD13M14: 13-methyl-3-hydroxy-tetra-decanoyl-ACP hydro-lyase | 13-methyl-3-hydroxy-tetra-decanoyl-ACP -> H2O + 13-methyl-trans-tetra-dec-2-enoyl-ACP | cytosol | - | unknown gene | -
EAR13M14x: 13-methyl-trans-tetra-dec-2-enoyl-ACPNAD+ oxidoreductase (A-specific) | H+ + 13-methyl-trans-tetra-dec-2-enoyl-ACP + NADH -> 13-methyl-tetra-decanoyl-ACP + NAD+ | cytosol | - | unknown gene | -
3OAS13M14: 13-methyl-tetra-decanoyl-ACPmalonyl-[acyl-carrier-protein] C-acyltransferase (decarboxylating) | H+ + Malonyl-[acyl-carrier protein] + 13-methyl-tetra-decanoyl-ACP -> acyl carrier protein + 15-methyl-3-oxo-hexa-decanoyl-ACP + CO2 | cytosol | - | g.2602.peg.1787 and g.2602.peg.1204 | -
3OAR15M16: 15-methyl-3-oxo-hexa-decanoyl-ACPNADP+ oxidoreductase | H+ + NADPH + 15-methyl-3-oxo-hexa-decanoyl-ACP <-> 15-methyl-3-hydroxy-hexa-decanoyl-ACP + NADP+ | cytosol | - | g.2602.peg.466 or g.2602.peg.1305 or g.2602.peg.661 | -
3HAD15M16: 15-methyl-3-hydroxy-hexa-decanoyl-ACP hydro-lyase | 15-methyl-3-hydroxy-hexa-decanoyl-ACP -> H2O + 15-methyl-trans-hexa-dec-2-enoyl-ACP | cytosol | - | unknown gene | -
EAR15M16: 15mtpalm2eACP[c][e]:nad[c]P+ oxidoreductase (A-specific) | H+ + 15-methyl-trans-hexa-dec-2-enoyl-ACP + NADPH -> NADP+ + 15-methyl-hexa-decanoyl-ACP | cytosol | - | unknown gene | -
3OAS4M3O6: 4-methyl-3-oxo-hexanoyl-ACPmalonyl-[acyl-carrier-protein] C-acyltransferase (decarboxylating) | H+ + 2-methylbutanoyl-ACP,2-methylbutyryl-ACP + Malonyl-[acyl-carrier protein] -> acyl carrier protein + 4-methyl-3-oxo-hexanoyl-ACP + CO2 | cytosol | - | g.2602.peg.1787 and g.2602.peg.1204 | -
3OAR4M6: 4-methyl-3-oxo-hexanoyl-ACPNADP+ oxidoreductase | H+ + NADPH + 4-methyl-3-oxo-hexanoyl-ACP <-> 4-methyl-3-hydroxy-hexanoyl-ACP + NADP+ | cytosol | - | g.2602.peg.661 or g.2602.peg.1305 or g.2602.peg.466 | -
3HAD4M6: 4-methyl-3-hydroxy-hexanoyl-ACP hydro-lyase | 4-methyl-3-hydroxy-hexanoyl-ACP -> H2O + 4-methyl-trans-hex-2-enoyl-ACP | cytosol | - | unknown gene | -
EAR4M6: 4mthex2eACP[c][e]:nad[c]P+ oxidoreductase (A-specific) | H+ + 4-methyl-trans-hex-2-enoyl-ACP + NADPH -> NADP+ + 4-methyl-hexanoyl-ACP | cytosol | - | unknown gene | -
3OAS4M6: 4-methyl-hexanoyl-ACPmalonyl-[acyl-carrier-protein] C-acyltransferase (decarboxylating) | H+ + Malonyl-[acyl-carrier protein] + 4-methyl-hexanoyl-ACP -> acyl carrier protein + 6-methyl-3-oxo-octanoyl-ACP + CO2 | cytosol | - | g.2602.peg.1787 and g.2602.peg.1204 | -
3OAR6M8: 6-methyl-3-oxo-octanoyl-ACPNADP+ oxidoreductase | H+ + NADPH + 6-methyl-3-oxo-octanoyl-ACP <-> 6-methyl-3-hydroxy-octanoyl-ACP + NADP+ | cytosol | - | g.2602.peg.1305 or g.2602.peg.466 or g.2602.peg.661 | -
3HAD6M8: 6-methyl-3-hydroxy-octanoyl-ACP hydro-lyase | 6-methyl-3-hydroxy-octanoyl-ACP -> H2O + 6-methyl-trans-oct-2-enoyl-ACP | cytosol | - | unknown gene | -
EAR6M8x: 6-methyl-trans-oct-2-enoyl-ACPNAD+ oxidoreductase (A-specific) | H+ + 6-methyl-trans-oct-2-enoyl-ACP + NADH -> 6-methyl-octanoyl-ACP + NAD+ | cytosol | - | unknown gene | -
3OAS6M8: 6-methyl-octanoyl-ACPmalonyl-[acyl-carrier-protein] C-acyltransferase (decarboxylating) | H+ + Malonyl-[acyl-carrier protein] + 6-methyl-octanoyl-ACP -> acyl carrier protein + 8-methyl-3-oxo-decanoyl-ACP + CO2 | cytosol | - | g.2602.peg.1204 and g.2602.peg.1787 | -
3OAR8M10: 8-methyl-3-oxo-decanoyl-ACPNADP+ oxidoreductase | H+ + NADPH + 8-methyl-3-oxo-decanoyl-ACP <-> 8-methyl-3-hydroxy-decanoyl-ACP + NADP+ | cytosol | - | g.2602.peg.466 or g.2602.peg.1305 or g.2602.peg.661 | -
3HAD8M10: 8-methyl-3-hydroxy-decanoyl-ACP hydro-lyase | 8-methyl-3-hydroxy-decanoyl-ACP -> H2O + 8-methyl-trans-dec-2-enoyl-ACP | cytosol | - | unknown gene | -
EAR8M10x: 8-methyl-trans-dec-2-enoyl-ACPNAD+ oxidoreductase (A-specific) | H+ + 8-methyl-trans-dec-2-enoyl-ACP + NADH -> 8-methyl-decanoyl-ACP + NAD+ | cytosol | - | unknown gene | -
3OAS8M10: 8-methyl-decanoyl-ACPmalonyl-[acyl-carrier-protein] C-acyltransferase (decarboxylating) | H+ + Malonyl-[acyl-carrier protein] + 8-methyl-decanoyl-ACP -> acyl carrier protein + 10-methyl-3-oxo-dodecanoyl-ACP + CO2 | cytosol | - | g.2602.peg.1787 and g.2602.peg.1204 | -
3OAR10M12: 10-methyl-3-oxo-dodecanoyl-ACPNADP+ oxidoreductase | H+ + NADPH + 10-methyl-3-oxo-dodecanoyl-ACP <-> 10-methyl-3-hydroxy-dodecanoyl-ACP + NADP+ | cytosol | - | g.2602.peg.466 or g.2602.peg.1305 or g.2602.peg.661 | -
3HAD10M12: 10-methyl-3-hydroxy-dodecanoyl-ACP hydro-lyase | 10-methyl-3-hydroxy-dodecanoyl-ACP -> H2O + 10-methyl-trans-dodec-2-enoyl-ACP | cytosol | - | unknown gene | -
EAR10M12: 10mtddec2eACP[c][e]:nad[c]P+ oxidoreductase (A-specific) | H+ + 10-methyl-trans-dodec-2-enoyl-ACP + NADPH -> NADP+ + 10-methyl-dodecanoyl-ACP | cytosol | - | unknown gene | -
3OAS10M12: 10-methyl-dodecanoyl-ACPmalonyl-[acyl-carrier-protein] C-acyltransferase (decarboxylating) | H+ + Malonyl-[acyl-carrier protein] + 10-methyl-dodecanoyl-ACP -> acyl carrier protein + 12-methyl-3-oxo-tetra-decanoyl-ACP + CO2 | cytosol | - | g.2602.peg.1787 and g.2602.peg.1204 | -
3OAR12M14: 12-methyl-3-oxo-tetra-decanoyl-ACPNADP+ oxidoreductase | H+ + NADPH + 12-methyl-3-oxo-tetra-decanoyl-ACP <-> 12-methyl-3-hydroxy-tetra-decanoyl-ACP + NADP+ | cytosol | - | g.2602.peg.661 or g.2602.peg.1305 or g.2602.peg.466 | -
3HAD12M14: 12-methyl-3-hydroxy-tetra-decanoyl-ACP hydro-lyase | 12-methyl-3-hydroxy-tetra-decanoyl-ACP -> H2O + 12-methyl-trans-tetra-dec-2-enoyl-ACP | cytosol | - | unknown gene | -
EAR12M14x: 12-methyl-trans-tetra-dec-2-enoyl-ACPNAD+ oxidoreductase (A-specific) | H+ + 12-methyl-trans-tetra-dec-2-enoyl-ACP + NADH -> 12-methyl-tetra-decanoyl-ACP + NAD+ | cytosol | - | unknown gene | -
3OAS12M14: 12-methyl-tetra-decanoyl-ACPmalonyl-[acyl-carrier-protein] C-acyltransferase (decarboxylating) | H+ + Malonyl-[acyl-carrier protein] + 12-methyl-tetra-decanoyl-ACP -> acyl carrier protein + 14-methyl-3-oxo-hexa-decanoyl-ACP + CO2 | cytosol | - | g.2602.peg.1787 and g.2602.peg.1204 | -
3OAR14M16: 14-methyl-3-oxo-hexa-decanoyl-ACPNADP+ oxidoreductase | H+ + NADPH + 14-methyl-3-oxo-hexa-decanoyl-ACP <-> 14-methyl-3-hydroxy-hexa-decanoyl-ACP + NADP+ | cytosol | - | g.2602.peg.466 or g.2602.peg.1305 or g.2602.peg.661 | -
3HAD14M16: 14-methyl-3-hydroxy-hexa-decanoyl-ACP hydro-lyase | 14-methyl-3-hydroxy-hexa-decanoyl-ACP -> H2O + 14-methyl-trans-hexa-dec-2-enoyl-ACP | cytosol | - | unknown gene | -
EAR14M16: 14mtpalm2eACP[c][e]:nad[c]P+ oxidoreductase (A-specific) | H+ + 14-methyl-trans-hexa-dec-2-enoyl-ACP + NADPH -> NADP+ + 14-methyl-hexa-decanoyl-ACP | cytosol | - | unknown gene | -
3OAS4M5: 4-methyl-pentanoyl-ACPmalonyl-[acyl-carrier-protein] C-acyltransferase (decarboxylating) | H+ + Malonyl-[acyl-carrier protein] + 4-methyl-pentanoyl-ACP -> acyl carrier protein + 6-methyl-3-oxo-heptanoyl-ACP + CO2 | cytosol | - | g.2602.peg.1787 and g.2602.peg.1204 | -
3OAR6M7: 6-methyl-3-oxo-heptanoyl-ACPNADP+ oxidoreductase | H+ + NADPH + 6-methyl-3-oxo-heptanoyl-ACP <-> NADP+ + 6-methyl-3-hydroxy-heptanoyl-ACP | cytosol | - | g.2602.peg.1305 or g.2602.peg.466 or g.2602.peg.661 | -
3OAS6M7: 6-methyl-heptanoyl-ACPmalonyl-[acyl-carrier-protein] C-acyltransferase (decarboxylating) | H+ + Malonyl-[acyl-carrier protein] + 6-methyl-heptanoyl-ACP -> acyl carrier protein + 8-methyl-3-oxo-nonanoyl-ACP + CO2 | cytosol | - | g.2602.peg.1204 and g.2602.peg.1787 | -
3OAR8M9: 8-methyl-3-oxo-nonanoyl-ACPNADP+ oxidoreductase | H+ + NADPH + 8-methyl-3-oxo-nonanoyl-ACP <-> NADP+ + 8-methyl-3-hydroxy-nonanoyl-ACP | cytosol | - | g.2602.peg.1305 or g.2602.peg.466 or g.2602.peg.661 | -
3OAS8M9: 8-methyl-nonanoyl-ACPmalonyl-[acyl-carrier-protein] C-acyltransferase (decarboxylating) | H+ + Malonyl-[acyl-carrier protein] + 8-methyl-nonanoyl-ACP -> acyl carrier protein + 10-methyl-3-oxo-undecanoyl-ACP + CO2 | cytosol | - | g.2602.peg.1787 and g.2602.peg.1204 | -
3OAR10M11: 10-methyl-3-oxo-undecanoyl-ACPNADP+ oxidoreductase | H+ + NADPH + 10-methyl-3-oxo-undecanoyl-ACP <-> NADP+ + 10-methyl-3-hydroxy-undecanoyl-ACP | cytosol | - | g.2602.peg.661 or g.2602.peg.466 or g.2602.peg.1305 | -
HACD1: 3-hydroxyacyl-CoA dehydrogenase (acetoacetyl-CoA) | H+ + NADH + Acetoacetyl-CoA <-> NAD+ + (S)-3-hydroxybutanoyl-CoA(4-) | cytosol | 1.1.1.35 | - | -
ECOAH1: 3-hydroxyacyl-CoA dehydratase (3-hydroxybutanoyl-CoA) | (S)-3-hydroxybutanoyl-CoA(4-) <-> H2O + crotonoyl-CoA(4-) | cytosol | 4.2.1.150, 4.2.1.17, 4.2.1.55 | - | -
KAS14: beta-ketoacyl-ACP synthase | H+ + Malonyl-[acyl-carrier protein] + Acetyl-ACP -> acyl carrier protein + Acetoacetyl-ACP + CO2 | cytosol | 2.3.1.-, 2.3.1.179, 2.3.1.180 | g.2602.peg.1787 and g.2602.peg.1204 | -
3OAR40: 3-oxoacyl-[acyl-carrier-protein] reductase (n-C4:0) | H+ + NADPH + Acetoacetyl-ACP <-> (3R)-3-Hydroxyacyl-[acyl-carrier protein] + NADP+ | cytosol | 1.1.1.100 | g.2602.peg.661 or g.2602.peg.1305 or g.2602.peg.466 | -
3HAD40: 3-hydroxyacyl-[acyl-carrier-protein] dehydratase (n-C4:0) | (3R)-3-Hydroxyacyl-[acyl-carrier protein] -> H2O + But-2-enoyl-[acyl-carrier protein] | cytosol | 4.2.1.58 | - | -
EAR40x: enoyl-[acyl-carrier-protein] reductase (NADH) (n-C4:0) | H+ + But-2-enoyl-[acyl-carrier protein] + NADH -> Butyryl-ACP (n-C4:0ACP) + NAD+ | cytosol | 2.3.1.- | - | -
3OAS60: 3-oxoacyl-[acyl-carrier-protein] synthase (n-C6:0) | H+ + Malonyl-[acyl-carrier protein] + Butyryl-ACP (n-C4:0ACP) -> acyl carrier protein + 3-Oxohexanoyl-[acyl-carrier protein] + CO2 | cytosol | 2.3.1.86 | g.2602.peg.1787 and g.2602.peg.1204 | -
3OAR60: 3-oxoacyl-[acyl-carrier-protein] reductase (n-C6:0) | H+ + NADPH + 3-Oxohexanoyl-[acyl-carrier protein] <-> (R)-3-Hydroxyhexanoyl-[acyl-carrier protein] + NADP+ | cytosol | 1.1.1.100, 2.3.1.-, 2.3.1.85 | g.2602.peg.661 or g.2602.peg.1305 or g.2602.peg.466 | -
3HAD60: 3-hydroxyacyl-[acyl-carrier-protein] dehydratase (n-C6:0) | (R)-3-Hydroxyhexanoyl-[acyl-carrier protein] -> H2O + trans-Hex-2-enoyl-[acyl-carrier protein] | cytosol | 2.3.1.-, 2.3.1.85, 2.3.1.86 | - | -
EAR60x: enoyl-[acyl-carrier-protein] reductase (NADH) (n-C6:0) | H+ + trans-Hex-2-enoyl-[acyl-carrier protein] + NADH -> Hexanoyl-ACP (n-C6:0ACP) + NAD+ | cytosol | 2.3.1.- | - | -
3OAS80: 3-oxoacyl-[acyl-carrier-protein] synthase (n-C8:0) | H+ + Malonyl-[acyl-carrier protein] + Hexanoyl-ACP (n-C6:0ACP) -> acyl carrier protein + 3-Oxooctanoyl-[acyl-carrier protein] + CO2 | cytosol | 2.3.1.86 | g.2602.peg.1204 and g.2602.peg.1787 | -
3OAR80: 3-oxoacyl-[acyl-carrier-protein] reductase (n-C8:0) | H+ + NADPH + 3-Oxooctanoyl-[acyl-carrier protein] <-> (R)-3-Hydroxyoctanoyl-[acyl-carrier protein] + NADP+ | cytosol | 1.1.1.100, 2.3.1.-, 2.3.1.85 | g.2602.peg.661 or g.2602.peg.1305 or g.2602.peg.466 | -
3HAD80: 3-hydroxyacyl-[acyl-carrier-protein] dehydratase (n-C8:0) | (R)-3-Hydroxyoctanoyl-[acyl-carrier protein] -> H2O + trans-Oct-2-enoyl-[acyl-carrier protein] | cytosol | 2.3.1.-, 2.3.1.85, 2.3.1.86 | - | -
EAR80x: enoyl-[acyl-carrier-protein] reductase (NADH) (n-C8:0) | H+ + trans-Oct-2-enoyl-[acyl-carrier protein] + NADH -> Octanoyl-ACP (n-C8:0ACP) + NAD+ | cytosol | 2.3.1.- | - | -
3OAS100: 3-oxoacyl-[acyl-carrier-protein] synthase (n-C10:0) | H+ + Malonyl-[acyl-carrier protein] + Octanoyl-ACP (n-C8:0ACP) -> acyl carrier protein + 3-Oxodecanoyl-[acyl-carrier protein] + CO2 | cytosol | 2.3.1.86 | g.2602.peg.1204 and g.2602.peg.1787 | -
3OAR100: 3-oxoacyl-[acyl-carrier-protein] reductase (n-C10:0) | H+ + 3-Oxodecanoyl-[acyl-carrier protein] + NADPH <-> (R)-3-Hydroxydecanoyl-[acyl-carrier protein] + NADP+ | cytosol | 1.1.1.100, 2.3.1.-, 2.3.1.85 | g.2602.peg.661 or g.2602.peg.466 or g.2602.peg.1305 | -
3HAD100: 3-hydroxyacyl-[acyl-carrier-protein] dehydratase (n-C10:0) | (R)-3-Hydroxydecanoyl-[acyl-carrier protein] -> H2O + trans-Dec-2-enoyl-[acyl-carrier protein] | cytosol | 2.3.1.-, 2.3.1.85, 2.3.1.86 | - | -
EAR100x: enoyl-[acyl-carrier-protein] reductase (NADH) (n-C10:0) | H+ + trans-Dec-2-enoyl-[acyl-carrier protein] + NADH -> Decanoyl-ACP (n-C10:0ACP) + NAD+ | cytosol | 2.3.1.- | - | -
3OAS120: 3-oxoacyl-[acyl-carrier-protein] synthase (n-C12:0) | H+ + Malonyl-[acyl-carrier protein] + Decanoyl-ACP (n-C10:0ACP) -> acyl carrier protein + 3-Oxododecanoyl-[acyl-carrier protein] + CO2 | cytosol | 2.3.1.86 | g.2602.peg.1204 and g.2602.peg.1787 | -
3OAR120: 3-oxoacyl-[acyl-carrier-protein] reductase (n-C12:0) | H+ + NADPH + 3-Oxododecanoyl-[acyl-carrier protein] <-> (R)-3-Hydroxydodecanoyl-[acyl-carrier protein] + NADP+ | cytosol | 1.1.1.100, 2.3.1.-, 2.3.1.85 | g.2602.peg.661 or g.2602.peg.1305 or g.2602.peg.466 | -
3HAD120: 3-hydroxyacyl-[acyl-carrier-protein] dehydratase (n-C12:0) | (R)-3-Hydroxydodecanoyl-[acyl-carrier protein] -> H2O + trans-Dodec-2-enoyl-[acyl-carrier protein] | cytosol | 2.3.1.-, 2.3.1.85, 2.3.1.86 | - | -
EAR120x: enoyl-[acyl-carrier-protein] reductase (NADH) (n-C12:0) | H+ + trans-Dodec-2-enoyl-[acyl-carrier protein] + NADH -> Dodecanoyl-ACP (n-C12:0ACP) + NAD+ | cytosol | 2.3.1.- | - | -

Genes: g.2602.peg.661, g.2602.peg.466, g.2602.peg.1305, g.2602.peg.1204, g.2602.peg.1787